One subsystem of 1637509.0 (lanl/friendlyNets), a genome-scale metabolic model of Acinetobacter sp. N54.MGS-139: 7 reactions and 5 genes.
The model file names no subsystems; reactions are grouped by the subsystem or pathway that their identifiers have in BiGG, VMH, KEGG or MetaCyc, so a group may be only a fragment of its pathway.

reaction | equation | compartment | EC | gene rule | PMID
Biotin:CoA ligase (AMP-forming) | BIOT + ATP -> PPi + Biotinyl-5-AMP | cytosol | 6.2.1.11, 6.3.4.10, 6.3.4.11 | WP_017481303.1 | -
Biotinyl-5'-AMP:apo-[carboxylase] ligase (AMP-forming) | Biotinyl-5-AMP + Apo-[carboxylase] <-> AMP + H+ + Holo-[carboxylase] | cytosol | 6.3.4.10, 6.3.4.11, 6.3.4.15 | WP_017481303.1 | -
6-Carboxyhexanoyl-CoA:L-alanine C-carboxyhexanoyltransferase (decarboxylating) | Pimeloyl-CoA + L-Alanine + H+ -> CoA + CO2 + 8-Amino-7-oxononanoate | cytosol | 2.3.1.47 | WP_017481310.1 | -
S-Adenosyl-L-methionine:8-amino-7-oxononanoate aminotransferase | 8-Amino-7-oxononanoate + S-Adenosyl-L-methionine <-> 7-8-Diaminononanoate + S-Adenosyl-4-methylthio-2-oxobutanoate | cytosol | 2.6.1.62 | WP_017481309.1 | -
7,8-Diaminononanoate:carbon-dioxide cyclo-ligase | ATP + CO2 + 7-8-Diaminononanoate -> Dethiobiotin + ADP + Phosphate + 3 H+ | cytosol | 6.3.3.3 | WP_017481312.1 | -
pimelyl-[acyl-carrier protein] methyl ester hydrolase | O-[S-(6-methoxycarbonylhexanoyl)pantetheine-4'-phosphoryl]-L-serine(1-) residue + H2O <-> Methanol + 7-Hydroxy-7-oxoheptanoyl-[acyl-carrier protein] | cytosol | 3.1.1.85 | WP_017402526.1 | -
RXN-11484 | L-Alanine + H+ + 7-Hydroxy-7-oxoheptanoyl-[acyl-carrier protein] -> CO2 + 8-Amino-7-oxononanoate + ACP | cytosol | 2.3.1.47 | WP_017481310.1 | -

Subsystem: Biotin metabolism